Complex Alcohol Metabolism in Saccharomyces cerevisiae S288C
Subsystem of Results_151006_Aerobic_0.25_iMM904_NADcorrected_1127_FTHFLm_g_m_n_c (tlawrence3/Tasmanian-Devil), a genome-scale metabolic model of Saccharomyces cerevisiae S288C. It holds 12 reactions and 11 genes.
The model file names no subsystems; reactions are grouped by the subsystem or pathway that their identifiers have in BiGG, VMH, KEGG or MetaCyc, so a group may be only a fragment of its pathway.

1. 3 Methyl 2 oxobutanoate decarboxylase, EC 4.1.1.72
   3 Methyl 2 oxobutanoate => 2_methylpropanal + CO2  (cytosol)
   Genes: PDC5 or PDC1 or (PDC6 and PDC6)

2. Aldehyde dehydrogenase  isobutyl alcohol  NAD, EC 1.1.1.1
   2_methylpropanal => isobutyl_alcohol  (cytosol)
   Genes: ADH4 or ADH5 or SFA1 or ADH1 or ADH2

3. 3 Methyl 2 oxopentanoate decarboxylase, EC 4.1.1.72
   S 3 Methyl 2 oxopentanoate => 2_methylbutyraldehyde + CO2  (cytosol)
   Genes: PDC1 or THI3 or PDC5 or PDC6 or ARO10

4. Aldehyde dehydrogenase  2 methylbutanol  NAD, EC 1.1.1.1, 1.1.1.2
   2_methylbutyraldehyde => 2 methyl 1 butanol  (cytosol)
   Genes: ADH5 or ADH2 or SFA1 or ADH4 or ADH1

5. Aldehyde dehydrogenase  2 methylbutanol  NAD   mitochondrial, EC 1.1.1.1, 1.1.1.2
   2_methylbutyraldehyde => 2 methyl 1 butanol  (mitochondrion)
   Genes: ADH3

6. Aldehyde dehydrogenase  isobutyl alcohol  NAD   mitochondrial, EC 1.1.1.1
   2_methylpropanal => isobutyl_alcohol  (mitochondrion)
   Genes: ADH3

7. Aldehyde dehydrogenase  isoamyl alcohol  NAD, EC 1.1.1.1, 1.1.1.265
   3_Methylbutanal => Isoamyl_alcohol  (cytosol)
   Genes: SFA1 or ADH4 or ADH2 or ADH1 or ADH5

8. Aldehyde dehydrogenase  isoamyl alcohol  NAD   mitochondrial, EC 1.1.1.1, 1.1.1.265
   3_Methylbutanal => Isoamyl_alcohol  (mitochondrion)
   Genes: ADH3

9. Aldehyde dehydrogenase  2 phenylethanol  NAD, EC 1.1.1.1, 1.1.1.90
   Phenylacetaldehyde => 2_phenylethanol  (cytosol)
   Genes: ADH4 or ADH2 or SFA1 or ADH1 or ADH5

10. Aldehyde dehydrogenase  2 phenylethanol  NAD   mitochondrial, EC 1.1.1.1, 1.1.1.90
   Phenylacetaldehyde => 2_phenylethanol  (mitochondrion)
   Genes: ADH3

11. Aldehyde dehydrogenase  tryptophol  NAD, EC 1.1.1.190
   Indole 3 acetaldehyde => Indole 3 ethanol  (cytosol)
   Genes: ADH4 or SFA1 or ADH2 or ADH5 or ADH1

12. Aldehyde dehydrogenase  tryptophol  NAD   mitochondrial, EC 1.1.1.190
   Indole 3 acetaldehyde => Indole 3 ethanol  (mitochondrion)
   Genes: ADH3

Genes: PDC5, PDC1, PDC6, THI3, ARO10, ADH5, ADH2, SFA1, ADH4, ADH1, ADH3